One subsystem of iRHx_sap_KO_ppc.smbl (St659/SodalisFBAEvolution), a genome-scale metabolic model of an organism or community that the file does not name: 13 reactions.
The model file names no subsystems; reactions are grouped by the subsystem or pathway that their identifiers have in BiGG, VMH, KEGG or MetaCyc, so a group may be only a fragment of its pathway.

- L-Aspartate + ATP C10H12N5O13P3 ⇌ 4-Phospho-L-aspartate + ADP C10H12N5O10P2 in the cytosol. Aspartate kinase (EC 2.7.2.4), no gene assigned. Rhea http://identifiers.org/rhea/23779.
- L-Aspartate 4-semialdehyde + NADP+ + Phosphate ⇌ 4-Phospho-L-aspartate + H+ + NADPH in the cytosol. Aspartate-semialdehyde dehydrogenase (EC 1.2.1.11), no gene assigned. Rhea http://identifiers.org/rhea/24287.
- L-Homoserine + NADP+ ⇌ L-Aspartate 4-semialdehyde + H+ + NADPH in the cytosol. Homoserine dehydrogenase (NADPH) (EC 1.1.1.3), no gene assigned. Rhea http://identifiers.org/rhea/15764.
- L-Aspartate 4-semialdehyde + Pyruvate → 2,3-Dihydrodipicolinate + 2 H2O + H+ in the cytosol. Dihydrodipicolinate synthase, no gene assigned.
- 2,3-Dihydrodipicolinate + H+ + NADPH → NADP+ + 2,3,4,5-Tetrahydrodipicolinate in the cytosol. Dihydrodipicolinate reductase (NADPH) (EC 1.3.1.26), no gene assigned.
- H2O + Succinyl-CoA + 2,3,4,5-Tetrahydrodipicolinate → CoA + N-Succinyl-2-L-amino-6-oxoheptanedioate in the cytosol. Tetrahydrodipicolinate succinylase (EC 2.3.1.117), no gene assigned. Rhea http://identifiers.org/rhea/17328.
- 2-Oxoglutarate + N-Succinyl-LL-2,6-diaminoheptanedioate ⇌ L-Glutamate + N-Succinyl-2-L-amino-6-oxoheptanedioate in the cytosol. Succinyldiaminopimelate transaminase (EC 2.6.1.17), no gene assigned. Rhea http://identifiers.org/rhea/11963.
- ATP C10H12N5O13P3 + L-Homoserine → ADP C10H12N5O10P2 + H+ + O-Phospho-L-homoserine in the cytosol. Homoserine kinase (EC 2.7.1.39), no gene assigned. Rhea http://identifiers.org/rhea/13986.
- H2O + O-Phospho-L-homoserine → Phosphate + L-Threonine in the cytosol. Threonine synthase (EC 4.2.3.1), no gene assigned. Rhea http://identifiers.org/rhea/10842.
- H2O + N-Succinyl-LL-2,6-diaminoheptanedioate → LL-2,6-Diaminoheptanedioate + Succinate in the cytosol. Succinyl-diaminopimelate desuccinylase (EC 3.5.1.18), no gene assigned. Rhea http://identifiers.org/rhea/22610.
- LL-2,6-Diaminoheptanedioate ⇌ Meso-2,6-Diaminoheptanedioate in the cytosol. Diaminopimelate epimerase (EC 5.1.1.7), no gene assigned. Rhea http://identifiers.org/rhea/15396.
- Meso-2,6-Diaminoheptanedioate + H+ → CO2 + L-Lysine in the cytosol. Diaminopimelate decarboxylase (EC 4.1.1.20), no gene assigned. Rhea http://identifiers.org/rhea/15104.
- H+ + L-Lysine → 1,5-Diaminopentane + CO2 in the cytosol. Lysine decarboxylase (EC 4.1.1.18), no gene assigned. Rhea http://identifiers.org/rhea/22352.

Subsystem: Threonine and Lysine Metabolism